GCA_000010425.1 (dienerlab/2026_strain_course): UMP biosynthesis I
Organism: an organism or community that the file does not name
8 reactions and 7 genes.

1. hydrogen-carbonate:L-glutamine amido-ligase (ADP-forming, carbamate-phosphorylating) (rxn00414_c0), EC 6.3.5.5
   H2O + 2 ATP + L-Glutamine + H2CO3 -> Phosphate + 2 H+ + 2 ADP + L-Glutamate + Carbamoylphosphate  (cytosol)
   Genes: AP009256_1_555 and AP009256_1_556
   KEGG R00575; MetaNetX MNXR96485

2. Carbamoyl-phosphate:L-aspartate carbamoyltransferase (rxn01018_c0), EC 2.1.3.2
   Carbamoylphosphate + L-Aspartate <-> Phosphate + H+ + N-Carbamoyl-L-aspartate  (cytosol)
   Genes: AP009256_1_785
   KEGG R01397; MetaNetX MNXR96080

3. (S)-Dihydroorotate amidohydrolase (rxn01465_c0), EC 3.5.2.3
   H2O + S-Dihydroorotate <-> H+ + N-Carbamoyl-L-aspartate  (cytosol)
   Genes: AP009256_1_787
   KEGG R01993; MetaNetX MNXR97428

4. rxn07456 (rxn07456_c0), EC 6.3.5.5
   2 ATP + NH3 + H2CO3 -> Phosphate + 2 H+ + 2 ADP + Carbamoylphosphate  (cytosol)
   Genes: AP009256_1_555 and AP009256_1_556
   KEGG R07641; MetaNetX MNXR96486

5. (S)-dihydroorotate:quinone oxidoreductase (rxn08335_c0), EC 1.3.98.1
   S-Dihydroorotate + Ubiquinone-8 -> Orotate + Ubiquinol-8  (cytosol)

6. Orotidine-5'-phosphate:diphosphate phospho-alpha-D-ribosyl-transferase (rxn01362_c0), EC 2.4.2.10
   PRPP + Orotate -> PPi + H+ + Orotidylic acid  (cytosol)
   Genes: AP009256_1_791
   KEGG R01870; MetaNetX MNXR102231

7. orotidine-5'-phosphate carboxy-lyase (UMP-forming) (rxn00710_c0), EC 4.1.1.23
   H+ + Orotidylic acid -> CO2 + UMP  (cytosol)
   Genes: AP009256_1_557 or AP009256_1_788
   KEGG R00965; MetaNetX MNXR102190

8. 5-fluorouridine monophosphate:diphosphate phospho-alpha-D-ribosyl-transferase (rxn11759_c0), EC 2.4.2.10
   PRPP + 5-FU -> PPi + 5-Fluorouridine monophosphate  (cytosol)
   Genes: AP009256_1_791
   KEGG R08231; MetaNetX MNXR95071